# Phospholipid Biosynthesis CL(14:1(9Z)/15:1(11Z)/18:0/25:0) (PW760146)

Organism: Escherichia coli
Category: Metabolic

## Summary
Phospholipids are membrane components in E. coli. The major phospholipids of E. coli are phosphatidylethanolamine, phosphatidylglycerol and cardiolipin. All phospholipids contain sn-glycerol-3-phosphate esterified with fatty acids at the sn-1 and sn-2 positions. The reaction starts from a glycerone phosphate (dihydroxyacetone phosphate) produced in glycolysis. The glycerone phosphate is transformed to a sn-glycerol 3-phosphate (glycerol 3 phosphate) by NADPH driven glycerol-3-phosphate dehydrogenase. Sn-glycerol 3-phosphate is transformed to a 1-acyl-sn-glycerol 3-phosphate(1-oleyl-2-lyso-phosphatidate , 1-palmitoylglycerol 3-phosphate , 1-stearoyl-sn-glycerol 3-phosphate). This can be achieve by a sn-glycerol-3-phosphate 1-0-acyltransferase that interacts either with a long-chain acyl-CoA or with an acyl-[acp]. The 1-acyl-sn-glycerol 3-phosphate is transformed into a 1,2-diacyl-sn-glycerol 3-phosphate through a 1-acylglycerol-3-phosphate O-acyltransferase. This compound is then converted into a CPD-diacylglycerol through a CTP (phosphatidate cytididyltransferase. CPD-diacylglycerol can be transformed either to a L-1-phosphatidylserine or a L-1-phosphatidylglycerol-phosphate through a phosphatidylserine synthase or a phosphatidylglycerophosphate synthase respectively. The L-1-phosphatidylserine transforms into L-1-phosphatidylethanolamine through a phosphatidylserine decarboxylase, o the other hand L-1-phosphatidylglycerol-phosphate gets transformed into a L-1-phosphatidyl-glycerol through a phosphatidylglycerophosphatase. These 2 products combines produce a cardiolipin and a ethanolamine. The L-1 phosphatidyl-glycerol can also interact with cardiolipin synthase resulting in a glycerol and a cardiolipin.

## References
PMID 26443744